M_xanthus_V4_efflux_P_Caulobacter (BondonMickael/M_xanthus-E_coli-Predation): Pentose and glucuronate interconversions
Organism: an organism or community that the file does not name
4 reactions and 4 genes.
The model file names no subsystems; reactions are grouped by the subsystem or pathway that their identifiers have in BiGG, VMH, KEGG or MetaCyc, so a group may be only a fragment of its pathway.

1. UTP:alpha-D-glucose-1-phosphate uridylyltransferase (rxn00213_c), EC 2.7.7.9
   Glucose-1-phosphate + H+ + UTP => PPi + UDP-glucose  (cytosol)
   Genes: MXAN_1425
   Rhea 19892; KEGG R00289; MetaNetX MNXR100022, MNXR140068

2. UDP-glucose:NAD+ 6-oxidoreductase [c] (rxn00211_c), EC 1.1.1.22
   H2O + 2 NAD + UDP-glucose <=> 3 H+ + 2 NADH + UDPglucuronate  (cytosol)
   Genes: MXAN_1048
   Rhea 23599, 23597; KEGG R00286; MetaNetX MNXR105063

3. 2,5-dioxopentanoate:NADP+ 5-oxidoreductase (rxn00196_c), EC 1.2.1.3, 1.2.1.26
   2,5-Dioxopentanoate + H2O + NADP => 2-Oxoglutarate + 2 H+ + NADPH  (cytosol)
   Genes: MXAN_6204
   Rhea 11297, 11299; KEGG R00264; MetaNetX MNXR106443

4. D-Xylonolactone lactonohydrolase (rxn01751_c), EC 3.1.1.68
   D-Xylonolactone + H2O => D-Xylonate + H+  (cytosol)
   Genes: MXAN_3250
   KEGG R02427; MetaNetX MNXR107499

Genes: MXAN_1048, MXAN_1425, MXAN_6204, MXAN_3250